Organism: Mus musculus
Category: Metabolic

Summary:
A triglyceride (TG, triacylglycerol, TAG, or triacylglyceride) is an ester derived from glycerol and three fatty acids. Triglycerides are the main constituents of body fat in humans and other animals, as well as vegetable fat. They are also present in the blood to enable the bidirectional transference of adipose fat and blood glucose from the liver, and are a major component of human skin oils (Wikipedia). De novo biosynthesis of triglycerides is also known as the phosphatidic acid pathway, and it is mainly associated with the liver and adipose tissue. All membrane-localized enzymes are coloured dark green in the image. First, dihydroxyacetone phosphate (or glycerone phosphate) from glycolysis is used by the cytosolic enzyme glycerol-3-phosphate dehydrogenase [NAD(+)] to synthesize sn-glycerol 3-phosphate. Second, the mitochondrial outer membrane enzyme glycerol-3-phosphate acyltransferase esterifies an acyl-group to the sn-1 position of sn-glycerol 3-phosphate to form 1-acyl-sn-glycerol 3-phosphate (lysophosphatidic acid or LPA). The next three steps are localized to the endoplasmic reticulum membrane. The enzyme 1-acyl-sn-glycerol-3-phosphate acyltransferase converts LPA into phosphatidic acid (1,2-diacyl-sn-glycerol 3-phosphate) by esterifying an acyl-group to the sn-2 position of the glycerol backbone. Next, magnesium-dependent phosphatidate phosphatase catalyzes the conversion of phosphatidic acid into diacylglycerol. Last, the enzyme diacylglycerol O-acyltransferase synthesizes triacylglycerol from diacylglycerol and a fatty acyl-CoA.

Reactions and transport:
1. NADH + Dihydroxyacetone phosphate + Hydrogen Ion => NAD + Glycerol 3-phosphate; catalyst: Glycerol-3-phosphate dehydrogenase [NAD(+)], cytoplasmic (Gpd1)
2. Pentadecanoyl-CoA + Glycerol 3-phosphate => Coenzyme A + LPA(15:0/0:0); catalyst: Glycerol-3-phosphate acyltransferase 1, mitochondrial (Gpam)
3. Transport: LPA(15:0/0:0) [Mitochondrial Outer Membrane] => LPA(15:0/0:0) [Endoplasmic Reticulum Membrane]
4. Oleoyl-CoA + LPA(15:0/0:0) => Coenzyme A + PA(15:0/18:1(9Z)); catalyst: 1-acyl-sn-glycerol-3-phosphate acyltransferase beta (Agpat2)
5. Water + PA(15:0/18:1(9Z)) => DG(15:0/18:1(9Z)/0:0) + Phosphate; catalyst: Phosphatidate phosphatase LPIN1 (Lpin1)
6. DG(15:0/18:1(9Z)/0:0) + Docosanoyl-CoA => Coenzyme A + TG(15:0/18:1(9Z)/22:0); catalyst: Diacylglycerol O-acyltransferase 1 (Dgat1)

Linked pathways:
Glycolysis via Dihydroxyacetone phosphate

Proteins:
Diacylglycerol O-acyltransferase 1 (Dgat1, Q9Z2A7); Glycerol-3-phosphate acyltransferase 1, mitochondrial (Gpam, Q61586); Phosphatidate phosphatase LPIN1 (Lpin1, Q91ZP3); 1-acyl-sn-glycerol-3-phosphate acyltransferase beta (Agpat2, Q8K3K7); Glycerol-3-phosphate dehydrogenase [NAD(+)], cytoplasmic (Gpd1, P13707)

Metabolites:
Coenzyme A; DG(15:0/18:1(9Z)/0:0); Dihydroxyacetone phosphate; Docosanoyl-CoA; Glycerol 3-phosphate; Hydrogen Ion; LPA(15:0/0:0); NAD; NADH; Oleoyl-CoA; PA(15:0/18:1(9Z)); Pentadecanoyl-CoA; Phosphate; TG(15:0/18:1(9Z)/22:0); Water

Pathway: De Novo Triacylglycerol Biosynthesis TG(15:0/18:1(9Z)/22:0) (SMP0064882, PW065892)